One subsystem of Pseudomonas putida KT2440 merged with RP_model_1_4 (brsynth/rptools), a genome-scale metabolic model of Pseudomonas putida KT2440: 16 reactions and 16 genes.

reaction | equation | compartment | EC | gene rule | PMID
R2966E388 | precorrin-3B + S-adenosyl-L-methionine → 3 H(+) + precorrin-4 + S-adenosyl-L-homocysteine | cytoplasm | 2.1.1.131 | Q88DJ9_PSEPK | -
R28D0E649 | precorrin-4 + S-adenosyl-L-methionine → precorrin-5 + S-adenosyl-L-homocysteine | cytoplasm | 2.1.1.133 | Q88HF0_PSEPK | -
R314DFEED | precorrin-5 + S-adenosyl-L-methionine + H2O → 2 H(+) + precorrin-6A + S-adenosyl-L-homocysteine + acetate | cytoplasm | 2.1.1.152 | Q88GG1_PSEPK | -
RB1781A0A | 2 H(+) + precorrin-6A + NADPH → precorrin-6B + NADP(+) | cytoplasm | 1.3.1.54 | Q88DJ3_PSEPK | -
R42DD0B4D | precorrin-6B + 2 S-adenosyl-L-methionine → 3 H(+) + CO2 + precorrin-8X + 2 S-adenosyl-L-homocysteine | cytoplasm | 2.1.1.132 | Q88DJ5_PSEPK | -
R3880A67D | 3 H(+) + precorrin-8X → hydrogenobyrinate | cytoplasm | 5.4.99.61 | Q88DJ7_PSEPK | -
RAEE64179 | 4 H2O + 4 ATP + 4 L-glutamine + Adenosyl cobyrinate diamide → 10 H(+) + 4 ADP + adenosylcob(III)yrate + 4 L-glutamate + 4 phosphate | cytoplasm | 6.3.5.10 | COBQ_PSEPK | -
R6C24FF7D | (R)-1-aminopropan-2-yl phosphate + ATP + adenosylcob(III)yrate → H(+) + ADP + adenosylcob(III)inamide phosphate + phosphate | cytoplasm | 6.3.1.10 | Q88M98_PSEPK and Q88M99_PSEPK | -
R5B05460D | H(+) + GTP + adenosylcob(III)inamide phosphate → diphosphate + adenosylcob(III)inamide-GDP | cytoplasm | 2.7.7.62 | Q88M96_PSEPK | -
R83229072 | H(+) + adenosylcob(III)inamide-GDP + alpha-ribazole → GMP + Calomide | cytoplasm | 2.7.8.26 | COBS_PSEPK | -
R79A69BC7 | (R)-1-aminopropan-2-ol + ATP + adenosylcob(III)yrate → ADP + phosphate + Adenosyl cobinamide | cytoplasm | 6.3.1.10 | Q88M98_PSEPK and Q88M99_PSEPK | -
RBFEF09D | ATP + Adenosyl cobinamide → 2 H(+) + ADP + adenosylcob(III)inamide phosphate | cytoplasm | 2.7.1.156 | Q88M96_PSEPK | -
RBC409419 | 5,6-dimethylbenzimidazole + nicotinate beta-D-ribonucleotide → H(+) + alpha-ribazole 5'-phosphate + nicotinate | cytoplasm | 2.4.2.21 | COBT_PSEPK | -
RA8497557 | alpha-ribazole 5'-phosphate + H2O → alpha-ribazole + phosphate | cytoplasm | 3.1.3.73 | Q88M94_PSEPK | -
RC2158FA0 | 2 S-adenosyl-L-methionine + uroporphyrinogen III → H(+) + 2 S-adenosyl-L-homocysteine + precorrin-2 | cytoplasm | 2.1.1.107 | CYSG_PSEPK or Q88L45_PSEPK | -
R8CC7D447 | S-adenosyl-L-methionine + precorrin-2 → H(+) + precorrin-3A + S-adenosyl-L-homocysteine | cytoplasm | 2.1.1.130 | Q88DJ8_PSEPK | -

Genes: Q88HF0_PSEPK, Q88DJ9_PSEPK, Q88GG1_PSEPK, Q88DJ7_PSEPK, Q88DJ5_PSEPK, Q88M96_PSEPK, Q88M98_PSEPK, Q88M99_PSEPK, COBS_PSEPK, Q88DJ8_PSEPK, Q88M94_PSEPK, COBQ_PSEPK, Q88DJ3_PSEPK, COBT_PSEPK, CYSG_PSEPK, Q88L45_PSEPK

Subsystem: seed:Coenzyme B12 biosynthesis/Uroporphyrinogen III to Coenzyme B12 aerobic